Cardiolipin Biosynthesis CL(18:1(9Z)/22:5(4Z,7Z,10Z,13Z,16Z)/22:5(4Z,7Z,10Z,13Z,16Z)/16:0) (SMP0094645, PW095666)

Organism: Rattus norvegicus
Category: Metabolic

Description:
Cardiolipin (CL) is an important component of the inner mitochondrial membrane where it constitutes about 20% of the total lipid composition. It is essential for the optimal function of numerous enzymes that are involved in mitochondrial energy metabolism (Wikipedia). Cardiolipin biosynthesis occurs mainly in the mitochondria, but there also exists an alternative synthesis route for CDP-diacylglycerol that takes place in the endoplasmic reticulum. This second route may supplement this pathway. All membrane-localized enzymes are coloured dark green in the image. First, dihydroxyacetone phosphate (or glycerone phosphate) from glycolysis is used by the cytosolic enzyme glycerol-3-phosphate dehydrogenase [NAD(+)] to synthesize sn-glycerol 3-phosphate. Second, the mitochondrial outer membrane enzyme glycerol-3-phosphate acyltransferase esterifies an acyl-group to the sn-1 position of sn-glycerol 3-phosphate to form 1-acyl-sn-glycerol 3-phosphate (lysophosphatidic acid or LPA). Third, the enzyme 1-acyl-sn-glycerol-3-phosphate acyltransferase converts LPA into phosphatidic acid (PA or 1,2-diacyl-sn-glycerol 3-phosphate) by esterifying an acyl-group to the sn-2 position of the glycerol backbone. PA is then transferred to the inner mitochondrial membrane to continue cardiolipin synthesis. Fourth, magnesium-dependent phosphatidate cytidylyltransferase catalyzes the conversion of PA into CDP-diacylglycerol. Fifth, CDP-diacylglycerol--glycerol-3-phosphate 3-phosphatidyltransferase synthesizes phosphatidylglycerophosphate (PGP). Sixth, phosphatidylglycerophosphatase and protein-tyrosine phosphatase dephosphorylates PGP to form phosphatidylglycerol (PG). Last, cardiolipin synthase catalyzes the synthesis of cardiolipin by transferring a phosphatidyl group from a second CDP-diacylglycerol to PG. It requires a divalent metal cation cofactor.

Reactions and transport:
1. NADH + Dihydroxyacetone phosphate + Hydrogen Ion => NAD + Glycerol 3-phosphate; catalysed by Glycerol-3-phosphate dehydrogenase [NAD(+)], cytoplasmic (Gpd1l)
2. Oleoyl-CoA + Glycerol 3-phosphate => Coenzyme A + LPA(18:1(9Z)/0:0); catalysed by Glycerol-3-phosphate acyltransferase 2, mitochondrial (Gpat2)
3. Osbondoyl-CoA + LPA(18:1(9Z)/0:0) => Coenzyme A + PA(18:1(9Z)/22:5(4Z,7Z,10Z,13Z,16Z)); catalysed by 1-acylglycerol-3-phosphate O-acyltransferase 1
4. Transport: PA(18:1(9Z)/22:5(4Z,7Z,10Z,13Z,16Z)) [Mitochondrial Outer Membrane] => PA(18:1(9Z)/22:5(4Z,7Z,10Z,13Z,16Z)) [Mitochondrial Inner Membrane]
5. Cytidine triphosphate + PA(18:1(9Z)/22:5(4Z,7Z,10Z,13Z,16Z)) => CDP-DG(18:1(9Z)/22:5(4Z,7Z,10Z,13Z,16Z)) + Pyrophosphate; catalysed by Phosphatidate cytidylyltransferase (Cds2); EC 2.7.7.41
6. CDP-DG(18:1(9Z)/22:5(4Z,7Z,10Z,13Z,16Z)) + Glycerol 3-phosphate => Cytidine monophosphate + PGP(18:1(9Z)/22:5(4Z,7Z,10Z,13Z,16Z)); catalysed by CDP-diacylglycerol--glycerol-3-phosphate 3-phosphatidyltransferase (Pgs1); EC 2.7.8.5
7. Water + PGP(18:1(9Z)/22:5(4Z,7Z,10Z,13Z,16Z)) => PG(18:1(9Z)/22:5(4Z,7Z,10Z,13Z,16Z)) + Phosphate; catalysed by Phosphatidylglycerophosphatase and protein-tyrosine phosphatase 1 (Ptpmt1)
8. PG(18:1(9Z)/22:5(4Z,7Z,10Z,13Z,16Z)) + CDP-DG(22:5(4Z,7Z,10Z,13Z,16Z)/16:0) => Cytidine monophosphate + CL(18:1(9Z)/22:5(4Z,7Z,10Z,13Z,16Z)/22:5(4Z,7Z,10Z,13Z,16Z)/16:0); catalysed by Cardiolipin synthase (CMP-forming) (Crls1)

Linked pathways:
Glycolysis via Dihydroxyacetone phosphate

Proteins:
Phosphatidate cytidylyltransferase (Cds2, G3V8W2); Phosphatidylglycerophosphatase and protein-tyrosine phosphatase 1 (Ptpmt1, G3V7B6); CDP-diacylglycerol--glycerol-3-phosphate 3-phosphatidyltransferase (Pgs1, D4A5W8); Cardiolipin synthase (CMP-forming) (Crls1, Q5U2V5); Glycerol-3-phosphate dehydrogenase [NAD(+)] (Gpd1l, D3ZAP9); Glycerol-3-phosphate acyltransferase 2, mitochondrial (Gpat2, D3ZI76); 1-acylglycerol-3-phosphate O-acyltransferase 1

Metabolites:
CDP-DG(18:1(9Z)/22:5(4Z,7Z,10Z,13Z,16Z)); CDP-DG(22:5(4Z,7Z,10Z,13Z,16Z)/16:0); CL(18:1(9Z)/22:5(4Z,7Z,10Z,13Z,16Z)/22:5(4Z,7Z,10Z,13Z,16Z)/16:0); Coenzyme A; Cytidine monophosphate; Cytidine triphosphate; Dihydroxyacetone phosphate; Glycerol 3-phosphate; Hydrogen Ion; LPA(18:1(9Z)/0:0); NAD; NADH; Oleoyl-CoA; Osbondoyl-CoA; PA(18:1(9Z)/22:5(4Z,7Z,10Z,13Z,16Z)); PG(18:1(9Z)/22:5(4Z,7Z,10Z,13Z,16Z)); PGP(18:1(9Z)/22:5(4Z,7Z,10Z,13Z,16Z)); Phosphate; Pyrophosphate; Water